Cardiolipin Biosynthesis CL(14:0/15:1(9Z)/16:1(11Z)/27:0) (PW008923)

Organism: Saccharomyces cerevisiae S288C
Source: YMDB

Reactions of these enzymes among the pathway's metabolites
1. PA(14:0/15:1(9Z)) + Hydrogen Ion + Cytidine triphosphate => Pyrophosphate + CDP-DG(14:0/15:1(9Z)); enzyme: Phosphatidate cytidylyltransferase (CDS1), Phosphatidate cytidylyltransferase, mitochondrial (TAM41)
2. CDP-DG(14:0/15:1(9Z)) + Glycerol 3-phosphate => PGP(16:0/16:0) + Hydrogen Ion + Cytidine monophosphate; enzyme: CDP-diacylglycerol--glycerol-3-phosphate 3-phosphatidyltransferase (PGS1)
3. PGP(16:0/16:0) + water => phosphate + PG(16:0/16:0); enzyme: Phosphatidylglycerophosphatase GEP4, mitochondrial (GEP4)
4. PG(16:0/16:0) + CDP-DG(16:1(11Z)/27:0) => Cytidine monophosphate + Hydrogen Ion + CL(14:0/15:1(9Z)/16:1(11Z)/27:0); enzyme: Cardiolipin synthase (CRD1)
5. CL(14:0/15:1(9Z)/16:1(11Z)/27:0) => 1-MLCL(0:0/16:0/16:0/16:0); enzyme: Cld1p (N1P9W4)
6. 2-MLCL(16:0/16:0/16:0/0:0) => CL(14:0/15:1(9Z)/16:1(11Z)/27:0); enzyme: Taz1p (N1NWI7)

Proteins
Probable 1-acyl-sn-glycerol-3-phosphate acyltransferase (SLC1, YDL052C, P33333); Glycerol-3-phosphate O-acyltransferase 1 (GPT1, YBL011W, P32784); Glycerol-3-phosphate O-acyltransferase 2 (GPT2, YKR067W, P36148); Lysophospholipid acyltransferase (ALE1, YOR175C, Q08548); CDP-diacylglycerol--glycerol-3-phosphate 3-phosphatidyltransferase (PGS1, YCL004W, P25578); Phosphatidate cytidylyltransferase (CDS1, YBR029C, P38221); Cardiolipin synthase (CRD1, YDL142C, Q07560); Lipase 5 (TGL5, YOR081C, Q12043); Lipase 4 (TGL4, YKR089C, P36165); Phosphatidylglycerophosphatase GEP4, mitochondrial (GEP4, YHR100C, P38812); Taz1p (N1NWI7); Cld1p (N1P9W4); Mitochondrial distribution and morphology protein 35 (MDM35, YKL053C-A, O60200); Mitochondrial distribution and morphology protein 10 (MDM10, YAL010C, P18409); Maintenance of mitochondrial morphology protein 1 (MMM1, YLL006W, P41800); Mitochondrial distribution and morphology protein 34 (MDM34, YGL219C, P53083); Phosphatidate cytidylyltransferase, mitochondrial (TAM41, YGR046W, P53230); Protein UPS1, mitochondrial (UPS1, YLR193C, Q05776); Lysophosphatidic acid:oleoyl-CoA acyltransferase 1 (LOA1, YPR139C, Q06508); Mitochondrial distribution and morphology protein 12 (MDM12, YOL009C, Q92328)

Metabolites
Coenzyme A; Glycerol 3-phosphate; Pyrophosphate; LPA(16:0/0:0); Cytidine triphosphate; Palmityl-CoA; Dihydroxyacetone phosphate; Cytidine monophosphate; NADPH; NADP; hexadec-2-enoyl-CoA; palmitoyl-CoA; hydron; water; phosphate; PA(16:0/16:1(9Z)); CL(14:0/15:1(9Z)/16:1(11Z)/27:0); 1-MLCL(0:0/16:0/16:0/16:0); 2-MLCL(16:0/16:0/16:0/0:0); CDP-DG(14:0/15:1(9Z)); CDP-DG(16:1(11Z)/27:0); PA(14:0/15:1(9Z)); PGP(16:0/16:0); PG(16:0/16:0); Glycerone phosphate